Arginine and proline metabolism in Parvimonas micra
Subsystem of KBase model GCF_000800295.1, a genome-scale metabolic model of Parvimonas micra. It holds 9 reactions and 7 genes.
The model file names no subsystems; reactions are grouped by the subsystem or pathway that their identifiers have in BiGG, VMH, KEGG or MetaCyc, so a group may be only a fragment of its pathway.

1. L-glutamate 5-semialdehyde dehydratase (spontaneous) (rxn02374_c0)
   L-Glutamate5-semialdehyde → H2O + H+ + 1-Pyrroline-5-carboxylate  (cytosol)

2. L-Proline:NAD+ 5-oxidoreductase (rxn00929_c0), EC 1.5.1.2
   NADH + 2 H+ + 1-Pyrroline-5-carboxylate → NAD + L-Proline  (cytosol)

3. Spermidine acetyltransferase (N8) (rxn09265_c0), EC 2.3.1.57
   Acetyl-CoA + Spermidine → CoA + H+ + N8-Acetylspermidine  (cytosol)
   Genes: NW74_RS00995

4. L-Arginine iminohydrolase (rxn00395_c0), EC 3.5.3.6
   H2O + L-Arginine ⇌ NH3 + Citrulline  (cytosol)
   Genes: NW74_RS01600

5. 4-Aminobutyraldehyde:NAD+ oxidoreductase (rxn01459_c0), EC 1.2.1.3
   H2O + NADP + 4-Aminobutanal ⇌ NADPH + 2 H+ + GABA  (cytosol)
   Genes: NW74_RS01690

6. 4-aminobutanal:NAD+ 1-oxidoreductase (rxn01851_c0), EC 1.2.1.-, 1.2.1.19, 1.2.1.3
   H2O + NAD + 4-Aminobutanal → NADH + 2 H+ + GABA  (cytosol)
   Genes: NW74_RS01690 or (NW74_RS07680 and NW74_RS00595 and NW74_RS05930)

7. L-Ornithine:2-oxo-acid aminotransferase (rxn00467_c0), EC 2.6.1.13
   L-Glutamate + L-Glutamate5-semialdehyde → 2-Oxoglutarate + Ornithine  (cytosol)

8. Carbamoyl-phosphate:L-ornithine carbamoyltransferase (rxn01019_c0), EC 2.1.3.3
   Ornithine + Carbamoylphosphate → Phosphate + H+ + Citrulline  (cytosol)
   Genes: NW74_RS01340

9. putrescine:2-oxoglutarate aminotransferase (rxn00856_c0), EC 2.6.1.29, 2.6.1.82
   L-Glutamate + 4-Aminobutanal → 2-Oxoglutarate + Putrescine  (cytosol)